EMBL GEMs Streptococcus dysgalactiae subsp equisimilis AC 2713: Nucleotides and nucleic acids
Organism: Streptococcus dysgalactiae subsp equisimilis AC 2713
8 reactions and 3 genes.
The model file names no subsystems; reactions are grouped by the subsystem or pathway that their identifiers have in BiGG, VMH, KEGG or MetaCyc, so a group may be only a fragment of its pathway.

1. Deoxycytidine kinase, EC 2.7.1.145, 2.7.1.213, 2.7.1.74
   ATP + Deoxycytidine → ADP + DCMP + H+  (cytosol)
   Genes: WP_003053950.1

2. NAD kinase  GTP, EC 2.7.1.23
   GTP + NAD+ → GDP + H+ + NADP+  (cytosol)
   Genes: I6H74_RS06375 [WP_003054026_1]

3. NAD kinase  dATP, EC 2.7.1.23
   DATP + NAD+ → DADP + H+ + NADP+  (cytosol)
   Genes: I6H74_RS06375 [WP_003054026_1]

4. NAD kinase  dGTP, EC 2.7.1.23
   DGTP + NAD+ → DGDP + H+ + NADP+  (cytosol)
   Genes: I6H74_RS06375 [WP_003054026_1]

5. NAD kinase  dCTP, EC 2.7.1.23
   DCTP + NAD+ → DCDP + H+ + NADP+  (cytosol)
   Genes: I6H74_RS06375 [WP_003054026_1]

6. NAD kinase  dTTP, EC 2.7.1.23
   DTTP + NAD+ → DTDP + H+ + NADP+  (cytosol)
   Genes: I6H74_RS06375 [WP_003054026_1]

7. Phosphoribosylaminoimidazole synthetase, EC 6.3.3.1
   ATP + 2-(Formamido)-N1-(5-phospho-D-ribosyl)acetamidine → ADP + 5-amino-1-(5-phospho-D-ribosyl)imidazole + H+ + Phosphate  (cytosol)
   Genes: WP_003062570.1

8. Uricase, EC 1.7.3.3
   2 H2O + O2 + Urate → Allantoin + CO2 + Hydrogen peroxide  (cytosol)

Genes: WP_003053950.1, I6H74_RS06375, WP_003062570.1